5'-deoxyadenosine degradation II in an organism or community that the file does not name
Subsystem of bin_026 (David-Lee86/min-com-choc), a genome-scale metabolic model of an organism or community that the file does not name. It holds 4 reactions and 11 genes.

reaction | equation | compartment | EC | gene rule | PMID
RXN0-6550: 5'-deoxyadenosine nuclosidase | 5'-deoxyadenosine + H2O -> 5-deoxy-D-ribose + adenine | cytosol | - | (bin_026_contig143_3260_3676_+) or (bin_026_contig459_7379_7636_+) or (bin_026_contig143_3707_3961_+) | -
RXN-21317 | ATP + 5-deoxy-D-ribose -> ADP + 5-deoxy-α-D-ribose 1-phosphate + H+ | cytosol | - | (bin_026_contig322_11330_11965_-) or (bin_026_contig29_7403_8299_+) or (bin_026_contig322_11049_11363_-) | -
RXN-21315 | 5-deoxy-α-D-ribose 1-phosphate <-> 5-deoxy-D-ribulose 1-phosphate | cytosol | - | (bin_026_contig322_13144_13434_+) or (bin_026_contig322_12458_12676_+) or (bin_026_contig322_12682_12852_+) or (bin_026_contig29_5963_6988_-) or (bin_026_contig322_12933_13121_+) | -
RXN-21316 | 5-deoxy-D-ribulose 1-phosphate <-> glycerone phosphate + acetaldehyde | cytosol | - | - | -

Genes: bin_026_contig322_11330_11965_-, bin_026_contig29_7403_8299_+, bin_026_contig322_11049_11363_-, bin_026_contig143_3260_3676_+, bin_026_contig459_7379_7636_+, bin_026_contig143_3707_3961_+, bin_026_contig322_13144_13434_+, bin_026_contig322_12458_12676_+, bin_026_contig322_12682_12852_+, bin_026_contig29_5963_6988_-, bin_026_contig322_12933_13121_+